Transport, chloroplast in an organism or community that the file does not name
Subsystem of iRC1080_updated (Total-RD/BioModTool), a genome-scale metabolic model of an organism or community that the file does not name. It holds 119 reactions and 60 genes.

reaction | equation | compartment | EC | gene rule | PMID
1ACPCth: 1-Aminocyclopropane-1-carboxylate transport, chloroplast | 1-Aminocyclopropane-1-carboxylate [cytosol] <=> 1-Aminocyclopropane-1-carboxylate [chloroplast] | several | - | - | -
23DHMBth: 2,3-Dihydroxy-3-methylbutanoate transport, chloroplast | (R)-2,3-Dihydroxy-3-methylbutanoate [cytosol] <=> (R)-2,3-Dihydroxy-3-methylbutanoate [chloroplast] | several | - | - | -
23DHMPth: 2,3-Dihydroxy-3-methylpentanoate transport, chloroplast | (R)-2,3-Dihydroxy-3-methylpentanoate [cytosol] <=> (R)-2,3-Dihydroxy-3-methylpentanoate [chloroplast] | several | - | - | -
2PGLYCth: 2-Phosphoglycolate transport via passive diffusion, chloroplast | 2-Phosphoglycolate [chloroplast] <=> 2-Phosphoglycolate [cytosol] | several | - | - | -
2PGth: glycerate transport, chloroplast | D-Glycerate 2-phosphate [cytosol] <=> D-Glycerate 2-phosphate [chloroplast] | several | - | - | -
3C3HMPth: 3-Carboxy-3-hydroxy-4-methylpentanoate transport, chloroplast | 3-Carboxy-3-hydroxy-4-methylpentanoate [cytosol] <=> 3-Carboxy-3-hydroxy-4-methylpentanoate [chloroplast] | several | - | - | -
3MOBth: 3-Methyl-2-oxobutanoate transport, chloroplast | 3-Methyl-2-oxobutanoate [cytosol] <=> 3-Methyl-2-oxobutanoate [chloroplast] | several | - | - | -
3PG(pi)thr: 3-Phospho-D-glycerate transport via triose phosphate translocator (from chloroplast) | 3-Phospho-D-glycerate [cytosol] + Phosphate [chloroplast] <=> 3-Phospho-D-glycerate [chloroplast] + Phosphate [cytosol] | several | - | CRv4_Au5.s14.g5515.t1 or CRv4_Au5.s15.g5921.t1 or CRv4_Au5.s2.g8924.t1 or CRv4_Au5.s8.g14736.t1 or CRv4_Au5.s9.g15789.t1 | -
4ABUTth: 4-aminobutanoate transport via diffusion, chloroplast | 4-Aminobutanoate [cytosol] <=> 4-Aminobutanoate [chloroplast] | several | - | - | -
4ABUTthi: Gamma-aminobutyric acid permease, chloroplast | 4-Aminobutanoate [cytosol] + H+ [cytosol] => 4-Aminobutanoate [chloroplast] + H+ [chloroplast] | several | - | CRv4_Au5.s4.g11803.t1 | -
5MTAth: 5-Methylthioadenosine transport via diffusion, chloroplast | 5-Methylthioadenosine [cytosol] <=> 5-Methylthioadenosine [chloroplast] | several | - | - | -
6PGLthr: 6-phospho-D-glucono-1,5-lactone transport via diffusion, chloroplast | 6-phospho-D-glucono-1,5-lactone [cytosol] <=> 6-phospho-D-glucono-1,5-lactone [chloroplast] | several | - | - | -
ACCOAth: Acetyl-CoA:CoA antiporter, chloroplast | Acetyl-CoA [cytosol] + CoA [chloroplast] <=> Acetyl-CoA [chloroplast] + CoA [cytosol] | several | - | CRv4_Au5.s7.g14228.t1 | -
ACSERthi: efflux pump for O-acetylserine, chloroplast | O-Acetyl-L-serine [chloroplast] => O-Acetyl-L-serine [cytosol] | several | - | CRv4_Au5.s12.g3233.t1 | -
ACth: acetate transport, chloroplast | Acetate [cytosol] <=> Acetate [chloroplast] | several | - | - | -
AIRth: AIR transport, chloroplast | 5-amino-1-(5-phospho-D-ribosyl)imidazole [cytosol] <=> 5-amino-1-(5-phospho-D-ribosyl)imidazole [chloroplast] + H+ [chloroplast] | several | - | - | -
AKG(na)th: 2-oxoglutarate transport to chloroplast by sodium-ion symport | 2-Oxoglutarate [cytosol] + Sodium [cytosol] <=> 2-Oxoglutarate [chloroplast] + Sodium [chloroplast] | several | - | - | -
AKGMALth: aKG/malate antiport | 2-Oxoglutarate [cytosol] + L-Malate [chloroplast] <=> 2-Oxoglutarate [chloroplast] + L-Malate [cytosol] | several | - | CRv4_Au5.s17.g7311.t1 | -
MAL(na)th: L-malate transport to chloroplast by sodium-ion symport | L-Malate [cytosol] + Sodium [cytosol] <=> L-Malate [chloroplast] + Sodium [chloroplast] | several | - | - | -
MALOAAth: malate/oxaloacetate shuttle, chloroplast | L-Malate [chloroplast] + Oxaloacetate [cytosol] => L-Malate [cytosol] + Oxaloacetate [chloroplast] | several | - | - | -
MALGLUth: malate/glutamate antiport | L-Glutamate [chloroplast] + L-Malate [cytosol] => L-Glutamate [cytosol] + L-Malate [chloroplast] | several | - | CRv4_Au5.s17.g7309.t1 or CRv4_Au5.s17.g7310.t1 or CRv4_Au5.s17.g7311.t1 or CRv4_Au5.s6.g12607.t1 | -
ALABth: beta-alanine transport, chloroplast | beta-Alanine [cytosol] <=> beta-Alanine [chloroplast] | several | - | - | -
AMETAMth: S-Adenosylmethioninamine transport via diffusion, chloroplast | S-Adenosylmethioninamine [cytosol] <=> S-Adenosylmethioninamine [chloroplast] | several | - | - | -
AMETt2h: S-Adenosyl-L-methionine reversible transport, chloroplast | S-Adenosyl-L-homocysteine [cytosol] + S-Adenosyl-L-methionine [chloroplast] <=> S-Adenosyl-L-homocysteine [chloroplast] + S-Adenosyl-L-methionine [cytosol] | several | - | CRv4_Au5.s6.g13125.t1 | -
AMPth: AMP transport, chloroplast | AMP [cytosol] <=> AMP [chloroplast] | several | - | - | -
ASPNA1th: Aspartate:Na+ symporter, chloroplast | L-Aspartate [cytosol] + Sodium [cytosol] <=> L-Aspartate [chloroplast] + Sodium [chloroplast] | several | - | CRv4_Au5.s10.g767.t1 | -
ASPth: Amino acid transporter (asp-L), chloroplast | L-Aspartate [cytosol] + H+ [cytosol] <=> L-Aspartate [chloroplast] + H+ [chloroplast] | several | - | CRv4_Au5.s6.g12686.t1 | -
ASPSAth: aspartate semialdehyde transport, chloroplast | L-Aspartate 4-semialdehyde [cytosol] <=> L-Aspartate 4-semialdehyde [chloroplast] | several | - | - | -
ATP(3h)th: ADP/ATP transporter, chloroplast | ADP [cytosol] + ATP [chloroplast] + 3 H+ [cytosol] => ADP [chloroplast] + ATP [cytosol] + 3 H+ [chloroplast] | several | - | CRv4_Au5.s17.g7006.t1 or CRv4_Au5.s41.g11876.t1 | -
CMPth: CMP transport via diffusion, chloroplast | CMP [cytosol] <=> CMP [chloroplast] | several | - | - | -
CO2th: CO2 chloroplast transport | CO2 [cytosol] => CO2 [chloroplast] | several | - | - | -
COAth: CoA transporter, chloroplast | CoA [cytosol] <=> CoA [chloroplast] | several | - | - | -
CTPth: CTP transport via diffusion, chloroplast | CTP [cytosol] <=> CTP [chloroplast] | several | - | - | -
CYSth: cysteine transport, chloroplast | L-Cysteine [cytosol] <=> L-Cysteine [chloroplast] | several | - | - | -
DHAP(pi)thr: Dihydroxyacetone phosphate transport via triose-phosphate translocator (from chloroplast) | Dihydroxyacetone phosphate [cytosol] + Phosphate [chloroplast] <=> Dihydroxyacetone phosphate [chloroplast] + Phosphate [cytosol] | several | - | CRv4_Au5.s14.g5515.t1 or CRv4_Au5.s15.g5921.t1 or CRv4_Au5.s2.g8924.t1 or CRv4_Au5.s8.g14736.t1 or CRv4_Au5.s9.g15789.t1 | -
DMPPth: dimethylallyl-diphosphate transport | Dimethylallyl diphosphate [chloroplast] <=> Dimethylallyl diphosphate [cytosol] | several | - | - | -
ETOHth: ethanol transport to chloroplast (diffusion) | Ethanol [cytosol] <=> Ethanol [chloroplast] | several | - | - | -
F6P(pi)thi: Fructose-6-phosphate transport via hexose-phosphate translocator, chloroplast | beta-D-Fructose 6-phosphate [chloroplast] + Phosphate [cytosol] => beta-D-Fructose 6-phosphate [cytosol] + Phosphate [chloroplast] | several | - | - | -
F6PBth: beta-fructose 6-phosphate transport, chloroplast | beta-D-Fructose 6-phosphate [chloroplast] => beta-D-Fructose 6-phosphate [cytosol] | several | - | - | -
FA160h: fatty acid transport (16:0) | Hexadecanoate (n-C16:0) [chloroplast] <=> Hexadecanoate (n-C16:0) [cytosol] | several | - | - | -
FA1619Zh: fatty acid transport (16:1(9Z)) | Hexadecenoate (16:1(9Z)) [chloroplast] <=> Hexadecenoate (16:1(9Z)) [cytosol] | several | - | - | -
FA180h: fatty acid transport (18:0) | octadecanoate (n-C18:0) [chloroplast] <=> octadecanoate (n-C18:0) [cytosol] | several | - | - | -
FA18111Zh: fatty acid transport (18:1(11Z)) | octadecenoate (18:1(11Z)) [chloroplast] <=> octadecenoate (18:1(11Z)) [cytosol] | several | - | - | -
FA1819Zh: fatty acid transport (18:1(9Z)) | octadecenoate (18:1(9Z)) [chloroplast] <=> octadecenoate (18:1(9Z)) [cytosol] | several | - | - | -
FADH2th: FADH2 transport, chloroplast | FADH2 [cytosol] <=> FADH2 [chloroplast] | several | - | - | -
FADth: FAD transport by free diffusion, chloroplast | FAD [cytosol] <=> FAD [chloroplast] | several | - | - | -
FE2th: ferrous iron transport, chloroplast | Fe2+ [cytosol] => Fe2+ [chloroplast] | several | - | (CRv4_Au5.s7.g14534.t1 and CRv4_Au5.s7.g14533.t1) or (CRv4_Au5.s23.g9861.t1 and CRv4_Au5.s12.g3671.t1) | -
FE3abch: ferric iron transport (ABC-type), chloroplast | ATP [cytosol] + Fe3+ [cytosol] + H2O [cytosol] => ADP [cytosol] + Fe3+ [chloroplast] + H+ [cytosol] + Phosphate [cytosol] | several | 3.6.3.30 | CRv4_Au5.s6.g13383.t1 | -
FORthi: formate transport out via proton symport, chloroplast | Formate [chloroplast] + H+ [chloroplast] => Formate [cytosol] + H+ [cytosol] | several | - | CRv4_Au5.s12.g3889.t1 or CRv4_Au5.s6.g13574.t1 or CRv4_Au5.s9.g15694.t1 | -
FRDPth: farnesyl pyrophosphate transport | trans,trans-Farnesyl diphosphate [chloroplast] <=> trans,trans-Farnesyl diphosphate [cytosol] | several | - | - | -
G1P(pi)th: Glucose 1-phosphate:pi antiporter, chloroplast | D-Glucose 1-phosphate [cytosol] + Phosphate [chloroplast] <=> D-Glucose 1-phosphate [chloroplast] + Phosphate [cytosol] | several | - | CRv4_Au5.s14.g5515.t1 or CRv4_Au5.s15.g5921.t1 or CRv4_Au5.s2.g8924.t1 or CRv4_Au5.s8.g14736.t1 or CRv4_Au5.s9.g15789.t1 | -
G3P(pi)thr: Glyceraldehyde 3-phosphate transport via triose-phosphate translocator (from chloroplast) | D-glyceraldehyde 3-phosphate [cytosol] + Phosphate [chloroplast] <=> D-glyceraldehyde 3-phosphate [chloroplast] + Phosphate [cytosol] | several | - | CRv4_Au5.s14.g5515.t1 or CRv4_Au5.s15.g5921.t1 or CRv4_Au5.s2.g8924.t1 or CRv4_Au5.s8.g14736.t1 or CRv4_Au5.s9.g15789.t1 | -
G6PA(pi)th: alpha-glucose 6-phosphate:pi antiporter, chloroplast | alpha-D-glucose 6 phosphate [cytosol] + Phosphate [chloroplast] <=> alpha-D-glucose 6 phosphate [chloroplast] + Phosphate [cytosol] | several | - | CRv4_Au5.s14.g5515.t1 or CRv4_Au5.s15.g5921.t1 or CRv4_Au5.s2.g8924.t1 or CRv4_Au5.s8.g14736.t1 or CRv4_Au5.s9.g15789.t1 | -
G6PB(pi)th: beta-glucose 6-phosphate:pi antiporter, chloroplast | beta-D-glucose 6-phosphate [cytosol] + Phosphate [chloroplast] <=> beta-D-glucose 6-phosphate [chloroplast] + Phosphate [cytosol] | several | - | CRv4_Au5.s14.g5515.t1 or CRv4_Au5.s15.g5921.t1 or CRv4_Au5.s2.g8924.t1 or CRv4_Au5.s8.g14736.t1 or CRv4_Au5.s9.g15789.t1 | -
GALth: Galactose:H+ symporter, chloroplast | D-Galactose [cytosol] + H+ [cytosol] <=> D-Galactose [chloroplast] + H+ [chloroplast] | several | - | CRv4_Au5.s3.g11276.t1 | -
GLNth: Vacuolar amino acid transporter (gln-L), chloroplast | L-Glutamine [cytosol] + H+ [cytosol] <=> L-Glutamine [chloroplast] + H+ [chloroplast] | several | - | CRv4_Au5.s13.g4507.t1 | -
GLU4ABUTthi: Glutamate:gamma-aminobutyrate antiporter, chloroplast irreversible | 4-Aminobutanoate [cytosol] + L-Glutamate [chloroplast] => 4-Aminobutanoate [chloroplast] + L-Glutamate [cytosol] | several | - | CRv4_Au5.s6.g13244.t1 | -
GLUNA1th: Glutamate:Na+ symporter, chloroplast | L-Glutamate [chloroplast] + Sodium [chloroplast] => L-Glutamate [cytosol] + Sodium [cytosol] | several | - | CRv4_Au5.s10.g767.t1 | -
GLUth: Amino acid transporter (glu-L), chloroplast | L-Glutamate [chloroplast] + H+ [chloroplast] => L-Glutamate [cytosol] + H+ [cytosol] | several | - | CRv4_Au5.s6.g12686.t1 | -
GLYC3Pth: glycerol 3-phosphate transport (chloroplast) | Glycerol 3-phosphate [chloroplast] => Glycerol 3-phosphate [cytosol] | several | - | CRv4_Au5.s12.g3133.t1 | -
GLYCLTth: glycolate transport, chloroplast | Glycolate [cytosol] <=> Glycolate [chloroplast] | several | - | - | -
GLYCth: Glycerol:H+ symporter, chloroplast | Glycerol [cytosol] + H+ [cytosol] <=> Glycerol [chloroplast] + H+ [chloroplast] | several | - | CRv4_Au5.s14.g5402.t1 | -
GLYNA1th: Neutral amino acid transporter (gly), chloroplast | Glycine [cytosol] + Sodium [cytosol] <=> Glycine [chloroplast] + Sodium [chloroplast] | several | - | CRv4_Au5.s2.g9042.t1 | -
GLYth: Amino acid transporter (gly), chloroplast | Glycine [cytosol] + H+ [cytosol] <=> Glycine [chloroplast] + H+ [chloroplast] | several | - | CRv4_Au5.s1.g1788.t1 or CRv4_Au5.s7.g14019.t1 | -
GRDPth: geranyl pyrophosphate transport | Geranyl diphosphate [chloroplast] <=> Geranyl diphosphate [cytosol] | several | - | - | -
H2Oth: H2O transport, chloroplast | H2O [cytosol] <=> H2O [chloroplast] | several | - | CRv4_Au5.s12.g4049.t1 or CRv4_Au5.s17.g7269.t1 | -
H2th: hydrogen transport, chloroplast | H2 [cytosol] <=> H2 [chloroplast] | several | - | - | -
HCO3(h)thi: hco3 transport, chloroplast | H+ [cytosol] + Bicarbonate [cytosol] => H+ [chloroplast] + Bicarbonate [chloroplast] | several | - | - | -
HCYSth: homocysteine transport, chloropalst | L-Homocysteine [cytosol] <=> L-Homocysteine [chloroplast] | several | - | - | -
HGENTISth: homogentisate transport | Homogentisate [cytosol] <=> Homogentisate [chloroplast] | several | - | - | -
HISth: Amino acid transporter (his-L), chloroplast | H+ [cytosol] + L-Histidine [cytosol] <=> H+ [chloroplast] + L-Histidine [chloroplast] | several | - | CRv4_Au5.s1.g1788.t1 or CRv4_Au5.s7.g14019.t1 | -
ILEth: Vacuolar amino acid transporter (ile-L), chloroplast | H+ [cytosol] + L-Isoleucine [cytosol] <=> H+ [chloroplast] + L-Isoleucine [chloroplast] | several | - | CRv4_Au5.s13.g4507.t1 | -
IMPth: IMP transport, chloroplast | IMP [cytosol] <=> IMP [chloroplast] | several | - | - | -
IPDPth: isopentenyl-diphosphate transport | Isopentenyl diphosphate [chloroplast] <=> Isopentenyl diphosphate [cytosol] | several | - | - | -
LEUth: Vacuolar amino acid transporter (leu-L), chloroplast | H+ [cytosol] + L-Leucine [cytosol] <=> H+ [chloroplast] + L-Leucine [chloroplast] | several | - | CRv4_Au5.s13.g4507.t1 | -
LNLCth: linoleic acid transport, chloroplast | linoleic acid (all cis C18:2) n-6 [cytosol] <=> linoleic acid (all cis C18:2) n-6 [chloroplast] | several | - | CRv4_Au5.s16.g6221.t1 | -
MANth: mannose transport, chloroplast | D-Mannose [cytosol] <=> D-Mannose [chloroplast] | several | - | - | -
METHFth: 5,10-Methenyltetrahydrofolate uptake carrier, chloroplast | H+ [cytosol] + 5,10-Methenyltetrahydrofolate [cytosol] <=> H+ [chloroplast] + 5,10-Methenyltetrahydrofolate [chloroplast] | several | - | CRv4_Au5.s6.g13617.t1 or CRv4_Au5.s14.g5379.t1 | -
MG2th: Divalent cation (Mg2+) transport system, chloroplast | Magnesium [cytosol] <=> Magnesium [chloroplast] | several | - | CRv4_Au5.s13.g4356.t1 | -
NA1ATPaseh: Na+-translocating F-type ATPase, chloroplast | ATP [chloroplast] + H2O [chloroplast] + Sodium [chloroplast] => ADP [chloroplast] + H+ [chloroplast] + Sodium [cytosol] + Phosphate [chloroplast] | several | 3.6.3.15, 3.6.3.7 | CRv4_Au5.s18.g8048.t1 | -
NA1Hth: Na+/H+ antiporter, chloroplast | H+ [chloroplast] + Sodium [cytosol] <=> H+ [cytosol] + Sodium [chloroplast] | several | - | CRv4_Au5.s16.g6479.t1 or CRv4_Au5.s2.g9429.t1 | -
NA1th: Voltage-sensitive Na+ channel, chloroplast | Sodium [cytosol] <=> Sodium [chloroplast] | several | - | CRv4_Au5.s16.g6362.t1 | -
NADHth: nadh transport, chloroplast | NADH [cytosol] <=> NADH [chloroplast] | several | - | - | -
NADPHth: NADPH transport | NADPH [chloroplast] => NADPH [cytosol] | several | - | - | -
NADPth: NADP transport  by free diffusion, chloroplast | NADP+ [cytosol] <=> NADP+ [chloroplast] | several | - | - | -
NADth: nad transport, chloroplast | NAD+ [cytosol] => NAD+ [chloroplast] | several | - | - | -
NH4th: ammonia transport, chloroplast | H+ [cytosol] + Ammonium [cytosol] <=> H+ [chloroplast] + Ammonium [chloroplast] | several | - | - | -
NO2th: nitrite transport, chloroplast | Nitrite [cytosol] <=> Nitrite [chloroplast] | several | - | CRv4_Au5.s2.g9015.t2 or CRv4_Au5.s9.g15392.t1 or CRv4_Au5.s9.g15690.t1 | -
O2thr: O2 transport (diffusion), chloroplast | O2 [cytosol] <=> O2 [chloroplast] | several | - | - | -
PAPSPAPthr: PAPS:PAP antiporter, chloroplast | Adenosine 3',5'-bisphosphate [cytosol] + 3'-Phosphoadenylyl sulfate [chloroplast] <=> Adenosine 3',5'-bisphosphate [chloroplast] + 3'-Phosphoadenylyl sulfate [cytosol] | several | - | CRv4_Au5.s6.g12600.t1 | -
PEPPIth: Phosphoenolpyruvate:Pi antiporter, chloroplast | Phosphoenolpyruvate [cytosol] + Phosphate [chloroplast] => Phosphoenolpyruvate [chloroplast] + Phosphate [cytosol] | several | - | CRv4_Au5.s2.g8924.t1 or CRv4_Au5.s3.g10394.t1 or CRv4_Au5.s6.g12674.t1 or CRv4_Au5.s8.g15049.t1 or CRv4_Au5.s8.g15107.t1 | -
PHEMEth: protoheme transport (chloroplast) | Protoheme [chloroplast] <=> Protoheme [cytosol] | several | - | - | -
PHEth: phenylalanine transport, chloroplast | L-Phenylalanine [cytosol] <=> L-Phenylalanine [chloroplast] | several | - | - | -
PINA1th: Pi:Na+ symporter, chloroplast | Sodium [chloroplast] + Phosphate [chloroplast] => Sodium [cytosol] + Phosphate [cytosol] | several | - | CRv4_Au5.s12.g2868.t1 or CRv4_Au5.s12.g2906.t1 or CRv4_Au5.s2.g9693.t1 or CRv4_Au5.s2.g9695.t1 | -
PMTCOAth: palmitoyl-CoA transport (chloroplast) | Palmitoyl-CoA (n-C16:0CoA) [cytosol] <=> Palmitoyl-CoA (n-C16:0CoA) [chloroplast] | several | - | - | -
PPAth: propanoate transport, chloroplast | Propionate (n-C3:0) [cytosol] <=> Propionate (n-C3:0) [chloroplast] | several | - | - | -
PPCOAth: propanoyl-CoA transport, chloroplast | Propanoyl-CoA [cytosol] <=> Propanoyl-CoA [chloroplast] | several | - | - | -
PPHNth: prephenate transport, chloroplast | Prephenate [cytosol] <=> Prephenate [chloroplast] | several | - | - | -
PPIth: PPI chloroplast transport | H+ [chloroplast] + Diphosphate [chloroplast] => Diphosphate [cytosol] | several | - | - | -
PTRCthr: putrecine:proton antiporter (reversible), chloroplast | H+ [chloroplast] + Putrescine [cytosol] <=> H+ [cytosol] + Putrescine [chloroplast] | several | - | CRv4_Au5.s11.g2503.t1 | -
PYRth: pyruvate transport by free diffusion, chloroplast | Pyruvate [cytosol] <=> Pyruvate [chloroplast] | several | - | - | -
R5Pth: Ribose 5-phosphate exchange, chloroplast | alpha-D-Ribose 5-phosphate [cytosol] <=> alpha-D-Ribose 5-phosphate [chloroplast] | several | - | - | -
RIBFLVth: riboflavin transport, chloroplast | Riboflavin [cytosol] <=> Riboflavin [chloroplast] | several | - | - | -
SERNA1th: Neutral amino acid transporter (ser-L), chloroplast | Sodium [cytosol] + L-Serine [cytosol] <=> Sodium [chloroplast] + L-Serine [chloroplast] | several | - | CRv4_Au5.s2.g9042.t1 | -
SERth: Amino acid transporter (ser-L), chloroplast | H+ [cytosol] + L-Serine [cytosol] <=> H+ [chloroplast] + L-Serine [chloroplast] | several | - | CRv4_Au5.s1.g1788.t1 or CRv4_Au5.s7.g14019.t1 | -
SO3t: sulfite tranport, chloroplast | HSO3- [cytosol] <=> HSO3- [chloroplast] | several | - | - | -
SQDG18111Z160th: sulfolipid transport (18:1(11Z)/16:0) | Sulfoquinovosyldiacylglycerol (1-(11Z)-octadecenoyl,2-hexadecanoyl, 18:1(11Z)/16:0) [chloroplast] <=> Sulfoquinovosyldiacylglycerol (1-(11Z)-octadecenoyl,2-hexadecanoyl, 18:1(11Z)/16:0) [cytosol] | several | - | - | -
SQDG1819Z160th: sulfolipid transport (18:1(9Z)/16:0) | Sulfoquinovosyldiacylglycerol (1-(9Z)-octadecenoyl,2-hexadecanoyl, 18:1(9Z)/16:0) [chloroplast] <=> Sulfoquinovosyldiacylglycerol (1-(9Z)-octadecenoyl,2-hexadecanoyl, 18:1(9Z)/16:0) [cytosol] | several | - | - | -
SUCFUMthr: succinate-fumarate antiport, chloroplast | Fumarate [chloroplast] + Succinate [cytosol] <=> Fumarate [cytosol] + Succinate [chloroplast] | several | - | - | -
THRNA1th: Neutral amino acid transporter (thr-L), chloroplast | Sodium [cytosol] + L-Threonine [cytosol] <=> Sodium [chloroplast] + L-Threonine [chloroplast] | several | - | CRv4_Au5.s2.g9042.t1 | -
THRth: Amino acid transporter (thr-L), chloroplast | H+ [cytosol] + L-Threonine [cytosol] <=> H+ [chloroplast] + L-Threonine [chloroplast] | several | - | CRv4_Au5.s1.g1788.t1 or CRv4_Au5.s7.g14019.t1 | -
TRPth: Tryptophan permease, chloroplast | H+ [cytosol] + L-Tryptophan [cytosol] <=> H+ [chloroplast] + L-Tryptophan [chloroplast] | several | - | CRv4_Au5.s13.g4507.t1 | -
TSULth: Thiosulfate porter, chloroplast | ATP [cytosol] + H2O [cytosol] + Thiosulfate [cytosol] => ADP [cytosol] + H+ [cytosol] + Phosphate [cytosol] + Thiosulfate [chloroplast] | several | 3.6.3.25 | (CRv4_Au5.s6.g12536.t1 and CRv4_Au5.s7.g14404.t1) or (CRv4_Au5.s6.g12536.t1 and CRv4_Au5.s6.g12873.t1) | -
TYRth: Tyrosine permease, chloroplast | H+ [cytosol] + L-Tyrosine [cytosol] <=> H+ [chloroplast] + L-Tyrosine [chloroplast] | several | - | CRv4_Au5.s13.g4507.t1 | -
UDPGth: UDP-glucose antiporter, chloroplast | UDP [chloroplast] + UDP-glucose [cytosol] <=> UDP [cytosol] + UDP-glucose [chloroplast] | several | - | CRv4_Au5.s1.g1611.t1 | -
UDPth: UDP transport via diffusion, chloroplast | UDP [cytosol] <=> H+ [chloroplast] + UDP [chloroplast] | several | - | - | -
VALth: Amino acid transporter (val-L), chloroplast | H+ [cytosol] + L-Valine [cytosol] <=> H+ [chloroplast] + L-Valine [chloroplast] | several | - | CRv4_Au5.s1.g1788.t1 or CRv4_Au5.s7.g14019.t1 | -
UDPGALth: UDP-galactose:UMP antiporter, chloroplast | UDP-galactose [cytosol] + UMP [chloroplast] <=> UDP-galactose [chloroplast] + UMP [cytosol] | several | - | CRv4_Au5.s1.g1611.t1 | -
UMPth: UMP transport via diffusion, chloroplast | UMP [cytosol] <=> H+ [chloroplast] + UMP [chloroplast] | several | - | - | -

Genes: CRv4_Au5.s14.g5515.t1, CRv4_Au5.s15.g5921.t1, CRv4_Au5.s2.g8924.t1, CRv4_Au5.s8.g14736.t1, CRv4_Au5.s9.g15789.t1, CRv4_Au5.s4.g11803.t1, CRv4_Au5.s7.g14228.t1, CRv4_Au5.s12.g3233.t1, CRv4_Au5.s17.g7311.t1, CRv4_Au5.s6.g13125.t1, CRv4_Au5.s10.g767.t1, CRv4_Au5.s6.g12686.t1, CRv4_Au5.s17.g7006.t1, CRv4_Au5.s41.g11876.t1, CRv4_Au5.s7.g14534.t1, CRv4_Au5.s7.g14533.t1, CRv4_Au5.s23.g9861.t1, CRv4_Au5.s12.g3671.t1, CRv4_Au5.s6.g13383.t1, CRv4_Au5.s12.g3889.t1, CRv4_Au5.s6.g13574.t1, CRv4_Au5.s9.g15694.t1, CRv4_Au5.s3.g11276.t1, CRv4_Au5.s13.g4507.t1, CRv4_Au5.s6.g13244.t1, CRv4_Au5.s12.g3133.t1, CRv4_Au5.s14.g5402.t1, CRv4_Au5.s2.g9042.t1, CRv4_Au5.s1.g1788.t1, CRv4_Au5.s7.g14019.t1, CRv4_Au5.s12.g4049.t1, CRv4_Au5.s17.g7269.t1, CRv4_Au5.s16.g6221.t1, CRv4_Au5.s17.g7309.t1, CRv4_Au5.s17.g7310.t1, CRv4_Au5.s6.g12607.t1, CRv4_Au5.s6.g13617.t1, CRv4_Au5.s14.g5379.t1, CRv4_Au5.s13.g4356.t1, CRv4_Au5.s18.g8048.t1, CRv4_Au5.s16.g6479.t1, CRv4_Au5.s2.g9429.t1, CRv4_Au5.s16.g6362.t1, CRv4_Au5.s2.g9015.t2, CRv4_Au5.s9.g15392.t1, CRv4_Au5.s9.g15690.t1, CRv4_Au5.s6.g12600.t1, CRv4_Au5.s3.g10394.t1, CRv4_Au5.s6.g12674.t1, CRv4_Au5.s8.g15049.t1, CRv4_Au5.s8.g15107.t1, CRv4_Au5.s12.g2868.t1, CRv4_Au5.s12.g2906.t1, CRv4_Au5.s2.g9693.t1, CRv4_Au5.s2.g9695.t1, CRv4_Au5.s11.g2503.t1, CRv4_Au5.s6.g12536.t1, CRv4_Au5.s7.g14404.t1, CRv4_Au5.s6.g12873.t1, CRv4_Au5.s1.g1611.t1